One subsystem of GCA_000011065.1 (dienerlab/2026_strain_course), a genome-scale metabolic model of an organism or community that the file does not name: 33 reactions and 3 genes.

reaction | equation | compartment | EC | gene rule | PMID
Butanoate:CoA ligase (AMP-forming) | ATP + CoA + Butyrate → H+ + AMP + PPi + Butyryl-CoA | cytosol | 6.2.1.2, 6.2.1.3 | AE015928_1_2842 or AE015928_1_3641 or AE015928_1_3855 | -
Palmitate:CoA ligase (AMP-forming) | ATP + CoA + Palmitate → H+ + AMP + PPi + Palmitoyl-CoA | cytosol | 6.2.1.2, 6.2.1.3 | AE015928_1_2842 or AE015928_1_3641 or AE015928_1_3855 | -
FACOAL140(ISO) | ATP + CoA + fa1 → AMP + PPi + fa1coa | cytosol | 6.2.1.2, 6.2.1.3 | AE015928_1_2842 or AE015928_1_3641 or AE015928_1_3855 | -
FACOAL150(anteiso) | ATP + CoA + fa4 → AMP + PPi + fa4coa | cytosol | 6.2.1.2, 6.2.1.3 | AE015928_1_2842 or AE015928_1_3641 or AE015928_1_3855 | -
FACOAL150(ISO) | ATP + CoA + fa3 → AMP + PPi + fa3coa | cytosol | 6.2.1.2, 6.2.1.3 | AE015928_1_2842 or AE015928_1_3641 or AE015928_1_3855 | -
FACOAL160(ISO) | ATP + CoA + fa6 → AMP + PPi + fa6coa | cytosol | 6.2.1.2, 6.2.1.3 | AE015928_1_2842 or AE015928_1_3641 or AE015928_1_3855 | -
FACOAL170(anteiso) | ATP + CoA + fa12 → AMP + PPi + fa12coa | cytosol | 6.2.1.2, 6.2.1.3 | AE015928_1_2842 or AE015928_1_3641 or AE015928_1_3855 | -
FACOAL170(ISO) | ATP + CoA + fa11 → AMP + PPi + fa11coa | cytosol | 6.2.1.2, 6.2.1.3 | AE015928_1_2842 or AE015928_1_3641 or AE015928_1_3855 | -
acyl-coenzyme A ligase | ATP + CoA + Myristic acid → H+ + AMP + PPi + Myristoyl-CoA | cytosol | 6.2.1.2, 6.2.1.3 | AE015928_1_2842 or AE015928_1_3641 or AE015928_1_3855 | -
fatty-acid-CoA ligase (decanoate transport via vectoral Co-A coupling) | ATP [cytosol] + CoA [cytosol] + H+ [extracellular space] + Decanoate [extracellular space] → 2 H+ [cytosol] + AMP [cytosol] + PPi [cytosol] + Decanoyl-CoA [cytosol] | several | 6.2.1.2, 6.2.1.3 | AE015928_1_2842 or AE015928_1_3641 or AE015928_1_3855 | -
fatty-acid-CoA ligase (dodecanoate transport via vectoral Co-A coupling) | ATP [cytosol] + CoA [cytosol] + H+ [extracellular space] + ddca [extracellular space] → 2 H+ [cytosol] + AMP [cytosol] + PPi [cytosol] + Lauroyl-CoA [cytosol] | several | 6.2.1.2, 6.2.1.3 | AE015928_1_2842 or AE015928_1_3641 or AE015928_1_3855 | -
fatty-acid-CoA ligase (tetradecanoate transport via vectoral Co-A coupling) | ATP [cytosol] + CoA [cytosol] + H+ [extracellular space] + Myristic acid [extracellular space] → 2 H+ [cytosol] + AMP [cytosol] + PPi [cytosol] + Myristoyl-CoA [cytosol] | several | 6.2.1.2, 6.2.1.3 | AE015928_1_2842 or AE015928_1_3641 or AE015928_1_3855 | -
fatty-acid-CoA ligase (tetradecenoate transport via vectoral Co-A coupling) | ATP [cytosol] + CoA [cytosol] + H+ [extracellular space] + tetradecenoate [extracellular space] → H+ [cytosol] + AMP [cytosol] + PPi [cytosol] + Tetradecenoyl-CoA [cytosol] | several | 6.2.1.2, 6.2.1.3 | AE015928_1_2842 or AE015928_1_3641 or AE015928_1_3855 | -
fatty-acid-CoA ligase (hexadecanoate transport via vectoral Co-A coupling) | ATP [cytosol] + CoA [cytosol] + H+ [extracellular space] + Palmitate [extracellular space] → 2 H+ [cytosol] + AMP [cytosol] + PPi [cytosol] + Palmitoyl-CoA [cytosol] | several | 6.2.1.2, 6.2.1.3 | AE015928_1_2842 or AE015928_1_3641 or AE015928_1_3855 | -
fatty-acid-CoA ligase (hexadecenoate transport via vectoral Co-A coupling) | ATP [cytosol] + CoA [cytosol] + H+ [extracellular space] + hexadecenoate [extracellular space] → H+ [cytosol] + AMP [cytosol] + PPi [cytosol] + Hexadecenoyl-CoA [cytosol] | several | 6.2.1.2, 6.2.1.3 | AE015928_1_2842 or AE015928_1_3641 or AE015928_1_3855 | -
fatty-acid-CoA ligase (octadecanoate transport via vectoral Co-A coupling) | ATP [cytosol] + CoA [cytosol] + H+ [extracellular space] + ocdca [extracellular space] → 2 H+ [cytosol] + AMP [cytosol] + PPi [cytosol] + strcoa [cytosol] | several | 6.2.1.2, 6.2.1.3 | AE015928_1_2842 or AE015928_1_3641 or AE015928_1_3855 | -
fatty-acid-CoA ligase (octadecenoate transport via vectoral Co-A coupling) | ATP [cytosol] + CoA [cytosol] + H+ [extracellular space] + octadecenoate [extracellular space] → H+ [cytosol] + AMP [cytosol] + PPi [cytosol] + Octadecenoyl-CoA [cytosol] | several | 6.2.1.2, 6.2.1.3 | AE015928_1_2842 or AE015928_1_3641 or AE015928_1_3855 | -
fatty-acid-CoA ligase (hexanoate transport via vectoral Co-A coupling) | ATP [cytosol] + CoA [cytosol] + H+ [extracellular space] + Hexanoate [extracellular space] → 2 H+ [cytosol] + AMP [cytosol] + PPi [cytosol] + Hexanoyl-CoA [cytosol] | several | 6.2.1.2, 6.2.1.3 | AE015928_1_2842 or AE015928_1_3641 or AE015928_1_3855 | -
fatty-acid-CoA ligase (octanoate transport via vectoral Co-A coupling) | ATP [cytosol] + CoA [cytosol] + H+ [extracellular space] + octanoate [extracellular space] → 2 H+ [cytosol] + AMP [cytosol] + PPi [cytosol] + Octanoyl-CoA [cytosol] | several | 6.2.1.2, 6.2.1.3 | AE015928_1_2842 or AE015928_1_3641 or AE015928_1_3855 | -
octanoyl-CoA ligase | ATP + CoA + octanoate → H+ + AMP + PPi + Octanoyl-CoA | cytosol | 6.2.1.2, 6.2.1.3 | AE015928_1_2842 or AE015928_1_3641 or AE015928_1_3855 | -
fatty-acid--CoA ligase (octadecynoate) | ATP + CoA + octadecynoate → AMP + PPi + Octadecynoyl-CoA | cytosol | 6.2.1.2, 6.2.1.3 | AE015928_1_2842 or AE015928_1_3641 or AE015928_1_3855 | -
acyl-coenzyme A ligase | ATP + CoA + ocdca → H+ + AMP + PPi + strcoa | cytosol | 6.2.1.2, 6.2.1.3 | AE015928_1_2842 or AE015928_1_3641 or AE015928_1_3855 | -
acyl-coenzyme A ligase | ATP + CoA + ddca → H+ + AMP + PPi + Lauroyl-CoA | cytosol | 6.2.1.2, 6.2.1.3 | AE015928_1_2842 or AE015928_1_3641 or AE015928_1_3855 | -
fatty-acid--CoA ligase (decanoate), peroxisomal | ATP + CoA + Decanoate → H+ + AMP + PPi + Decanoyl-CoA | cytosol | 6.2.1.2, 6.2.1.3 | AE015928_1_2842 or AE015928_1_3641 or AE015928_1_3855 | -
fatty-acid--CoA ligase (Iso-C16:1) | ATP + CoA + Fatty acid (Iso-C16:1) ⇌ H+ + AMP + PPi + Iso-C16:1 CoA | cytosol | 6.2.1.2, 6.2.1.3 | AE015928_1_2842 or AE015928_1_3641 or AE015928_1_3855 | -
fatty-acid--CoA ligase (anteiso-C17:1) | ATP + CoA + Fatty acid (Anteiso-C17:1) ⇌ H+ + AMP + PPi + Anteiso-C17:1 CoA | cytosol | 6.2.1.2, 6.2.1.3 | AE015928_1_2842 or AE015928_1_3641 or AE015928_1_3855 | -
fatty-acid--CoA ligase (Iso-C17:1) | ATP + CoA + Fatty acid (Iso-C17:1) ⇌ H+ + AMP + PPi + Iso-C17:1 CoA | cytosol | 6.2.1.2, 6.2.1.3 | AE015928_1_2842 or AE015928_1_3641 or AE015928_1_3855 | -
fatty-acid--CoA ligase (Iso-C14:0) | ATP + CoA + fa1 → AMP + PPi + Iso-C14:0 CoA | cytosol | 6.2.1.2, 6.2.1.3 | AE015928_1_2842 or AE015928_1_3641 or AE015928_1_3855 | -
fatty-acid--CoA ligase (anteiso-C15:0) | ATP + CoA + fa4 → AMP + PPi + Anteiso-C15:0 CoA | cytosol | 6.2.1.2, 6.2.1.3 | AE015928_1_2842 or AE015928_1_3641 or AE015928_1_3855 | -
fatty-acid--CoA ligase (Iso-C15:0) | ATP + CoA + fa3 → AMP + PPi + Iso-C15:0 CoA | cytosol | 6.2.1.2, 6.2.1.3 | AE015928_1_2842 or AE015928_1_3641 or AE015928_1_3855 | -
fatty-acid--CoA ligase (Iso-C16:0) | ATP + CoA + fa6 → AMP + PPi + Iso-C16:0 CoA | cytosol | 6.2.1.2, 6.2.1.3 | AE015928_1_2842 or AE015928_1_3641 or AE015928_1_3855 | -
fatty-acid--CoA ligase (Iso-C17:0) | ATP + CoA + fa11 → AMP + PPi + Iso-C17:0 CoA | cytosol | 6.2.1.2, 6.2.1.3 | AE015928_1_2842 or AE015928_1_3641 or AE015928_1_3855 | -
acyl coa transferase (c18:1(c9)) | ATP + CoA + Oleate → H+ + AMP + PPi + cis-octadec-9-enoyl-coa | cytosol | 6.2.1.2, 6.2.1.3 | AE015928_1_2842 or AE015928_1_3641 or AE015928_1_3855 | -

Subsystem: wax esters biosynthesis II